results_no_weight_file (opencobra/cobratoolbox): Transport (part 23 of 50)
Organism: Escherichia coli str. K-12 substr. MG1655
14343 reactions.
The model file names no subsystems; reactions are grouped by the subsystem or pathway that their identifiers have in BiGG, VMH, KEGG or MetaCyc, so a group may be only a fragment of its pathway.

- Propyl cinnamate [extracellular space] <-> Propyl cinnamate [cytosol]. Transport of-C06360 ([c] to[e]), no gene assigned.
- Propyl cinnamate [periplasm] <-> Propyl cinnamate [cytosol]. Transport of-C06360 ([c] to[p]), no gene assigned.
- Anthocyanidin-3,5-diglucoside [extracellular space] <-> Anthocyanidin-3,5-diglucoside [cytosol]. Transport of-C06361 ([c] to[e]), no gene assigned.
- Anthocyanidin-3,5-diglucoside [periplasm] <-> Anthocyanidin-3,5-diglucoside [cytosol]. Transport of-C06361 ([c] to[p]), no gene assigned.
- Hydroxycinnamoyl-CoA [extracellular space] <-> Hydroxycinnamoyl-CoA [cytosol]. Transport of-C06362 ([c] to[e]), no gene assigned.
- Hydroxycinnamoyl-CoA [periplasm] <-> Hydroxycinnamoyl-CoA [cytosol]. Transport of-C06362 ([c] to[p]), no gene assigned.
- Anthocyanidin 3-glucoside-5-hydroxycinnamoylglucoside [extracellular space] <-> Anthocyanidin 3-glucoside-5-hydroxycinnamoylglucoside [cytosol]. Transport of-C06363 ([c] to[e]), no gene assigned.
- Anthocyanidin 3-glucoside-5-hydroxycinnamoylglucoside [periplasm] <-> Anthocyanidin 3-glucoside-5-hydroxycinnamoylglucoside [cytosol]. Transport of-C06363 ([c] to[p]), no gene assigned.
- 1,2-Diacyl-3-O-(alpha-D-glucopyranosyl)-sn-glycerol [extracellular space] <-> 1,2-Diacyl-3-O-(alpha-D-glucopyranosyl)-sn-glycerol [cytosol]. Transport of-C06364 ([c] to[e]), no gene assigned.
- 1,2-Diacyl-3-O-(alpha-D-glucopyranosyl)-sn-glycerol [periplasm] <-> 1,2-Diacyl-3-O-(alpha-D-glucopyranosyl)-sn-glycerol [cytosol]. Transport of-C06364 ([c] to[p]), no gene assigned.
- Glcalpha1->2Glcalpha1->3acyl2Gro [extracellular space] <-> Glcalpha1->2Glcalpha1->3acyl2Gro [cytosol]. Transport of-C06365 ([c] to[e]), no gene assigned.
- Glcalpha1->2Glcalpha1->3acyl2Gro [periplasm] <-> Glcalpha1->2Glcalpha1->3acyl2Gro [cytosol]. Transport of-C06365 ([c] to[p]), no gene assigned.
- Homospermidine [extracellular space] <-> Homospermidine [cytosol]. Transport of-C06366 ([c] to[e]), no gene assigned.
- Homospermidine [periplasm] <-> Homospermidine [cytosol]. Transport of-C06366 ([c] to[p]), no gene assigned.
- Carboxyphosphonoenolpyruvate [extracellular space] <-> Carboxyphosphonoenolpyruvate [cytosol]. Transport of-C06367 ([c] to[e]), no gene assigned.
- Carboxyphosphonoenolpyruvate [periplasm] <-> Carboxyphosphonoenolpyruvate [cytosol]. Transport of-C06367 ([c] to[p]), no gene assigned.
- (Hydroxyphosphinyl)pyruvate [extracellular space] <-> (Hydroxyphosphinyl)pyruvate [cytosol]. Transport of-C06368 ([c] to[e]), no gene assigned.
- (Hydroxyphosphinyl)pyruvate [periplasm] <-> (Hydroxyphosphinyl)pyruvate [cytosol]. Transport of-C06368 ([c] to[p]), no gene assigned.
- 2-Deoxy-D-glucose 6-phosphate [extracellular space] <-> 2-Deoxy-D-glucose 6-phosphate [cytosol]. Transport of-C06369 ([c] to[e]), no gene assigned.
- 2-Deoxy-D-glucose 6-phosphate [periplasm] <-> 2-Deoxy-D-glucose 6-phosphate [cytosol]. Transport of-C06369 ([c] to[p]), no gene assigned.
- alpha-D-Glucuronoside [extracellular space] <-> alpha-D-Glucuronoside [cytosol]. Transport of-C06370 ([c] to[e]), no gene assigned.
- alpha-D-Glucuronoside [periplasm] <-> alpha-D-Glucuronoside [cytosol]. Transport of-C06370 ([c] to[p]), no gene assigned.
- Lacto-N-tetraose [extracellular space] <-> Lacto-N-tetraose [cytosol]. Transport of-C06371 ([c] to[e]), no gene assigned.
- Lacto-N-tetraose [periplasm] <-> Lacto-N-tetraose [cytosol]. Transport of-C06371 ([c] to[p]), no gene assigned.
- Lacto-N-biose [extracellular space] <-> Lacto-N-biose [cytosol]. Transport of-C06372 ([c] to[e]), no gene assigned.
- Lacto-N-biose [periplasm] <-> Lacto-N-biose [cytosol]. Transport of-C06372 ([c] to[p]), no gene assigned.
- LACT [extracellular space] <-> LACT [cytosol]. Transport of-C06373 ([c] to[e]), no gene assigned.
- LACT [periplasm] <-> LACT [cytosol]. Transport of-C06373 ([c] to[p]), no gene assigned.
- Phthalylamide [extracellular space] <-> Phthalylamide [cytosol]. Transport of-C06374 ([c] to[e]), no gene assigned.
- Phthalylamide [periplasm] <-> Phthalylamide [cytosol]. Transport of-C06374 ([c] to[p]), no gene assigned.
- Substituted amine [extracellular space] <-> Substituted amine [cytosol]. Transport of-C06375 ([c] to[e]), no gene assigned.
- Substituted amine [periplasm] <-> Substituted amine [cytosol]. Transport of-C06375 ([c] to[p]), no gene assigned.
- N-Acetyl-D-galactosamine 6-phosphate [extracellular space] <-> N-Acetyl-D-galactosamine 6-phosphate [cytosol]. Transport of-C06376 ([c] to[e]), no gene assigned.
- N-Acetyl-D-galactosamine 6-phosphate [periplasm] <-> N-Acetyl-D-galactosamine 6-phosphate [cytosol]. Transport of-C06376 ([c] to[p]), no gene assigned.
- D-Galactosamine 6-phosphate [extracellular space] <-> D-Galactosamine 6-phosphate [cytosol]. Transport of-C06377 ([c] to[e]), no gene assigned.
- D-Galactosamine 6-phosphate [periplasm] <-> D-Galactosamine 6-phosphate [cytosol]. Transport of-C06377 ([c] to[p]), no gene assigned.
- N-Acyl-D-amino acid [extracellular space] <-> N-Acyl-D-amino acid [cytosol]. Transport of-C06378 ([c] to[e]), no gene assigned.
- N-Acyl-D-amino acid [periplasm] <-> N-Acyl-D-amino acid [cytosol]. Transport of-C06378 ([c] to[p]), no gene assigned.
- N-Acyl-D-glutamate [extracellular space] <-> N-Acyl-D-glutamate [cytosol]. Transport of-C06379 ([c] to[e]), no gene assigned.
- N-Acyl-D-glutamate [periplasm] <-> N-Acyl-D-glutamate [cytosol]. Transport of-C06379 ([c] to[p]), no gene assigned.
- N-Acyl-D-aspartate [extracellular space] <-> N-Acyl-D-aspartate [cytosol]. Transport of-C06380 ([c] to[e]), no gene assigned.
- N-Acyl-D-aspartate [periplasm] <-> N-Acyl-D-aspartate [cytosol]. Transport of-C06380 ([c] to[p]), no gene assigned.
- Methylenediurea [extracellular space] <-> Methylenediurea [cytosol]. Transport of-C06381 ([c] to[e]), no gene assigned.
- Methylenediurea [periplasm] <-> Methylenediurea [cytosol]. Transport of-C06381 ([c] to[p]), no gene assigned.
- N-(Carboxyaminomethyl)urea [extracellular space] <-> N-(Carboxyaminomethyl)urea [cytosol]. Transport of-C06382 ([c] to[e]), no gene assigned.
- N-(Carboxyaminomethyl)urea [periplasm] <-> N-(Carboxyaminomethyl)urea [cytosol]. Transport of-C06382 ([c] to[p]), no gene assigned.
- N-(Aminomethyl)urea [extracellular space] <-> N-(Aminomethyl)urea [cytosol]. Transport of-C06383 ([c] to[e]), no gene assigned.
- N-(Aminomethyl)urea [periplasm] <-> N-(Aminomethyl)urea [cytosol]. Transport of-C06383 ([c] to[p]), no gene assigned.
- N-(Hydroxymethyl)urea [extracellular space] <-> N-(Hydroxymethyl)urea [cytosol]. Transport of-C06384 ([c] to[e]), no gene assigned.
- N-(Hydroxymethyl)urea [periplasm] <-> N-(Hydroxymethyl)urea [cytosol]. Transport of-C06384 ([c] to[p]), no gene assigned.
- 4-Chlorobenzoyl-CoA [extracellular space] <-> 4-Chlorobenzoyl-CoA [cytosol]. Transport of-C06387 ([c] to[e]), no gene assigned.
- 4-Chlorobenzoyl-CoA [periplasm] <-> 4-Chlorobenzoyl-CoA [cytosol]. Transport of-C06387 ([c] to[p]), no gene assigned.
- 2-Aryl-2-methylmalonate [extracellular space] <-> 2-Aryl-2-methylmalonate [cytosol]. Transport of-C06388 ([c] to[e]), no gene assigned.
- 2-Aryl-2-methylmalonate [periplasm] <-> 2-Aryl-2-methylmalonate [cytosol]. Transport of-C06388 ([c] to[p]), no gene assigned.
- 2-Arylpropionate [extracellular space] <-> 2-Arylpropionate [cytosol]. Transport of-C06389 ([c] to[e]), no gene assigned.
- 2-Arylpropionate [periplasm] <-> 2-Arylpropionate [cytosol]. Transport of-C06389 ([c] to[p]), no gene assigned.
- 16-alpha-Hydroxypregnenolone [extracellular space] <-> 16-alpha-Hydroxypregnenolone [cytosol]. Transport of-C06390 ([c] to[e]), no gene assigned.
- 16-alpha-Hydroxypregnenolone [periplasm] <-> 16-alpha-Hydroxypregnenolone [cytosol]. Transport of-C06390 ([c] to[p]), no gene assigned.
- 16,17-Didehydropregnenolone [extracellular space] <-> 16,17-Didehydropregnenolone [cytosol]. Transport of-C06392 ([c] to[e]), no gene assigned.
- 16,17-Didehydropregnenolone [periplasm] <-> 16,17-Didehydropregnenolone [cytosol]. Transport of-C06392 ([c] to[p]), no gene assigned.
- (+)-delta-Cadinene [extracellular space] <-> (+)-delta-Cadinene [cytosol]. Transport of-C06394 ([c] to[e]), no gene assigned.
- (+)-delta-Cadinene [periplasm] <-> (+)-delta-Cadinene [cytosol]. Transport of-C06394 ([c] to[p]), no gene assigned.
- [Protein]-L-serine [extracellular space] <-> [Protein]-L-serine [cytosol]. Transport of-C06395 ([c] to[e]), no gene assigned.
- [Protein]-L-serine [periplasm] <-> [Protein]-L-serine [cytosol]. Transport of-C06395 ([c] to[p]), no gene assigned.
- [Protein]-D-serine [extracellular space] <-> [Protein]-D-serine [cytosol]. Transport of-C06396 ([c] to[e]), no gene assigned.
- [Protein]-D-serine [periplasm] <-> [Protein]-D-serine [cytosol]. Transport of-C06396 ([c] to[p]), no gene assigned.
- Hydrogenobyrinate [extracellular space] <-> Hydrogenobyrinate [cytosol]. Transport of-C06399 ([c] to[e]), no gene assigned.
- Hydrogenobyrinate [periplasm] <-> Hydrogenobyrinate [cytosol]. Transport of-C06399 ([c] to[p]), no gene assigned.
- 4-alpha-D-(1,4-alpha-D-Glucanosyl)n trehalose [extracellular space] <-> 4-alpha-D-(1,4-alpha-D-Glucanosyl)n trehalose [cytosol]. Transport of-C06400 ([c] to[e]), no gene assigned.
- 4-alpha-D-(1,4-alpha-D-Glucanosyl)n trehalose [periplasm] <-> 4-alpha-D-(1,4-alpha-D-Glucanosyl)n trehalose [cytosol]. Transport of-C06400 ([c] to[p]), no gene assigned.
- [Ribulose-1,5-bisphosphate-carboxylase]-lysine [extracellular space] <-> [Ribulose-1,5-bisphosphate-carboxylase]-lysine [cytosol]. Transport of-C06403 ([c] to[e]), no gene assigned.
- [Ribulose-1,5-bisphosphate-carboxylase]-lysine [periplasm] <-> [Ribulose-1,5-bisphosphate-carboxylase]-lysine [cytosol]. Transport of-C06403 ([c] to[p]), no gene assigned.
- [Ribulose-1,5-bisphosphate-carboxylase]-N6-methyl-L-lysine [extracellular space] <-> [Ribulose-1,5-bisphosphate-carboxylase]-N6-methyl-L-lysine [cytosol]. Transport of-C06404 ([c] to[e]), no gene assigned.
- [Ribulose-1,5-bisphosphate-carboxylase]-N6-methyl-L-lysine [periplasm] <-> [Ribulose-1,5-bisphosphate-carboxylase]-N6-methyl-L-lysine [cytosol]. Transport of-C06404 ([c] to[p]), no gene assigned.
- Precorrin 3B [extracellular space] <-> Precorrin 3B [cytosol]. Transport of-C06406 ([c] to[e]), no gene assigned.
- Precorrin 3B [periplasm] <-> Precorrin 3B [cytosol]. Transport of-C06406 ([c] to[p]), no gene assigned.
- Precorrin 4 [extracellular space] <-> Precorrin 4 [cytosol]. Transport of-C06407 ([c] to[e]), no gene assigned.
- Precorrin 4 [periplasm] <-> Precorrin 4 [cytosol]. Transport of-C06407 ([c] to[p]), no gene assigned.
- Precorrin 8 [extracellular space] <-> Precorrin 8 [cytosol]. Transport of-C06408 ([c] to[e]), no gene assigned.
- Precorrin 8 [periplasm] <-> Precorrin 8 [cytosol]. Transport of-C06408 ([c] to[p]), no gene assigned.
- [Methionine synthase]-cob(I)alamin [extracellular space] <-> [Methionine synthase]-cob(I)alamin [cytosol]. Transport of-C06409 ([c] to[e]), no gene assigned.
- [Methionine synthase]-cob(I)alamin [periplasm] <-> [Methionine synthase]-cob(I)alamin [cytosol]. Transport of-C06409 ([c] to[p]), no gene assigned.
- [Methionine synthase]-methylcob(I)alamin [extracellular space] <-> [Methionine synthase]-methylcob(I)alamin [cytosol]. Transport of-C06410 ([c] to[e]), no gene assigned.
- [Methionine synthase]-methylcob(I)alamin [periplasm] <-> [Methionine synthase]-methylcob(I)alamin [cytosol]. Transport of-C06410 ([c] to[p]), no gene assigned.
- Palmitoyl-protein [extracellular space] <-> Palmitoyl-protein [cytosol]. Transport of-C06412 ([c] to[e]), no gene assigned.
- Palmitoyl-protein [periplasm] <-> Palmitoyl-protein [cytosol]. Transport of-C06412 ([c] to[p]), no gene assigned.
- Quinoline [extracellular space] <-> Quinoline [cytosol]. Transport of-C06413 ([c] to[e]), no gene assigned.
- Quinoline [periplasm] <-> Quinoline [cytosol]. Transport of-C06413 ([c] to[p]), no gene assigned.
- Cinchonic acid [extracellular space] <-> Cinchonic acid [cytosol]. Transport of-C06414 ([c] to[e]), no gene assigned.
- Cinchonic acid [periplasm] <-> Cinchonic acid [cytosol]. Transport of-C06414 ([c] to[p]), no gene assigned.
- 2-Quinolone [extracellular space] <-> 2-Quinolone [cytosol]. Transport of-C06415 ([c] to[e]), no gene assigned.
- 2-Quinolone [periplasm] <-> 2-Quinolone [cytosol]. Transport of-C06415 ([c] to[p]), no gene assigned.
- Precorrin 5 [extracellular space] <-> Precorrin 5 [cytosol]. Transport of-C06416 ([c] to[e]), no gene assigned.
- Precorrin 5 [periplasm] <-> Precorrin 5 [cytosol]. Transport of-C06416 ([c] to[p]), no gene assigned.
- Arachidic acid [extracellular space] <-> Arachidic acid [cytosol]. Transport of-C06425 ([c] to[e]), no gene assigned.
- Arachidic acid [periplasm] <-> Arachidic acid [cytosol]. Transport of-C06425 ([c] to[p]), no gene assigned.
- Gamolenic acid [extracellular space] <-> Gamolenic acid [cytosol]. Transport of-C06426 ([c] to[e]), no gene assigned.
- Gamolenic acid [periplasm] <-> Gamolenic acid [cytosol]. Transport of-C06426 ([c] to[p]), no gene assigned.
- Linolenate [extracellular space] <-> Linolenate [cytosol]. Transport of-C06427 ([c] to[e]), no gene assigned.
- Linolenate [periplasm] <-> Linolenate [cytosol]. Transport of-C06427 ([c] to[p]), no gene assigned.
- Eicosapentaenoic acid [extracellular space] <-> Eicosapentaenoic acid [cytosol]. Transport of-C06428 ([c] to[e]), no gene assigned.
- Eicosapentaenoic acid [periplasm] <-> Eicosapentaenoic acid [cytosol]. Transport of-C06428 ([c] to[p]), no gene assigned.
- Docosahexaenoic acid [extracellular space] <-> Docosahexaenoic acid [cytosol]. Transport of-C06429 ([c] to[e]), no gene assigned.
- Docosahexaenoic acid [periplasm] <-> Docosahexaenoic acid [cytosol]. Transport of-C06429 ([c] to[p]), no gene assigned.
- D-Galacturonolactone [extracellular space] <-> D-Galacturonolactone [cytosol]. Transport of-C06430 ([c] to[e]), no gene assigned.
- D-Galacturonolactone [periplasm] <-> D-Galacturonolactone [cytosol]. Transport of-C06430 ([c] to[p]), no gene assigned.
- UDP-N-acetylmuramoyl-L-alanyl-D-glutamyl-L-lysyl-D-alanine [extracellular space] <-> UDP-N-acetylmuramoyl-L-alanyl-D-glutamyl-L-lysyl-D-alanine [cytosol]. Transport of-C06432 ([c] to[e]), no gene assigned.
- UDP-N-acetylmuramoyl-L-alanyl-D-glutamyl-L-lysyl-D-alanine [periplasm] <-> UDP-N-acetylmuramoyl-L-alanyl-D-glutamyl-L-lysyl-D-alanine [cytosol]. Transport of-C06432 ([c] to[p]), no gene assigned.
- 5'-Benzoylphosphoadenosine [extracellular space] <-> 5'-Benzoylphosphoadenosine [cytosol]. Transport of-C06433 ([c] to[e]), no gene assigned.
- 5'-Benzoylphosphoadenosine [periplasm] <-> 5'-Benzoylphosphoadenosine [cytosol]. Transport of-C06433 ([c] to[p]), no gene assigned.
- 5'-Butyrylphosphoinosine [extracellular space] <-> 5'-Butyrylphosphoinosine [cytosol]. Transport of-C06435 ([c] to[e]), no gene assigned.
- 5'-Butyrylphosphoinosine [periplasm] <-> 5'-Butyrylphosphoinosine [cytosol]. Transport of-C06435 ([c] to[p]), no gene assigned.
- 2-Dehydro-D-glucono-1,5-lactone [extracellular space] <-> 2-Dehydro-D-glucono-1,5-lactone [cytosol]. Transport of-C06440 ([c] to[e]), no gene assigned.
- 2-Dehydro-D-glucono-1,5-lactone [periplasm] <-> 2-Dehydro-D-glucono-1,5-lactone [cytosol]. Transport of-C06440 ([c] to[p]), no gene assigned.
- L-Xylulose 1-phosphate [extracellular space] <-> L-Xylulose 1-phosphate [cytosol]. Transport of-C06441 ([c] to[e]), no gene assigned.
- L-Xylulose 1-phosphate [periplasm] <-> L-Xylulose 1-phosphate [cytosol]. Transport of-C06441 ([c] to[p]), no gene assigned.
- N-gamma-Acetyldiaminobutyrate [extracellular space] <-> N-gamma-Acetyldiaminobutyrate [cytosol]. Transport of-C06442 ([c] to[e]), no gene assigned.
- N-gamma-Acetyldiaminobutyrate [periplasm] <-> N-gamma-Acetyldiaminobutyrate [cytosol]. Transport of-C06442 ([c] to[p]), no gene assigned.
- 2-Hydroxyethylphosphonate [extracellular space] <-> 2-Hydroxyethylphosphonate [cytosol]. Transport of-C06451 ([c] to[e]), no gene assigned.
- 2-Hydroxyethylphosphonate [periplasm] <-> 2-Hydroxyethylphosphonate [cytosol]. Transport of-C06451 ([c] to[p]), no gene assigned.
- 2-Hydroxypropylphosphonate [extracellular space] <-> 2-Hydroxypropylphosphonate [cytosol]. Transport of-C06452 ([c] to[e]), no gene assigned.
- 2-Hydroxypropylphosphonate [periplasm] <-> 2-Hydroxypropylphosphonate [cytosol]. Transport of-C06452 ([c] to[p]), no gene assigned.
- Methylcobalamin [extracellular space] <-> Methylcobalamin [cytosol]. Transport of-C06453 ([c] to[e]), no gene assigned.
- Methylcobalamin [periplasm] <-> Methylcobalamin [cytosol]. Transport of-C06453 ([c] to[p]), no gene assigned.
- Fosfomycin [extracellular space] <-> Fosfomycin [cytosol]. Transport of-C06454 ([c] to[e]), no gene assigned.
- Fosfomycin [periplasm] <-> Fosfomycin [cytosol]. Transport of-C06454 ([c] to[p]), no gene assigned.
- Hydroxymethylphosphonate [extracellular space] <-> Hydroxymethylphosphonate [cytosol]. Transport of-C06455 ([c] to[e]), no gene assigned.
- Hydroxymethylphosphonate [periplasm] <-> Hydroxymethylphosphonate [cytosol]. Transport of-C06455 ([c] to[p]), no gene assigned.
- Foscarnet [extracellular space] <-> Foscarnet [cytosol]. Transport of-C06456 ([c] to[e]), no gene assigned.
- Foscarnet [periplasm] <-> Foscarnet [cytosol]. Transport of-C06456 ([c] to[p]), no gene assigned.
- Bialaphos [extracellular space] <-> Bialaphos [cytosol]. Transport of-C06457 ([c] to[e]), no gene assigned.
- Bialaphos [periplasm] <-> Bialaphos [cytosol]. Transport of-C06457 ([c] to[p]), no gene assigned.
- L-Iduronic acid [extracellular space] <-> L-Iduronic acid [cytosol]. Transport of-C06472 ([c] to[e]), no gene assigned.
- L-Iduronic acid [periplasm] <-> L-Iduronic acid [cytosol]. Transport of-C06472 ([c] to[p]), no gene assigned.
- Ketosteroid [extracellular space] <-> Ketosteroid [cytosol]. Transport of-C06479 ([c] to[e]), no gene assigned.
- Ketosteroid [periplasm] <-> Ketosteroid [cytosol]. Transport of-C06479 ([c] to[p]), no gene assigned.
- N-Acetyl-alpha-D-galactosaminyl-(1,3)-[alpha-L-fucosyl-(1,2)]-D- galactoside [extracellular space] <-> N-Acetyl-alpha-D-galactosaminyl-(1,3)-[alpha-L-fucosyl-(1,2)]-D- galactoside [cytosol]. Transport of-C06483 ([c] to[e]), no gene assigned.
- N-Acetyl-alpha-D-galactosaminyl-(1,3)-[alpha-L-fucosyl-(1,2)]-D- galactoside [periplasm] <-> N-Acetyl-alpha-D-galactosaminyl-(1,3)-[alpha-L-fucosyl-(1,2)]-D- galactoside [cytosol]. Transport of-C06483 ([c] to[p]), no gene assigned.
- Oxidized dithioerythritol [extracellular space] <-> Oxidized dithioerythritol [cytosol]. Transport of-C06484 ([c] to[e]), no gene assigned.
- Oxidized dithioerythritol [periplasm] <-> Oxidized dithioerythritol [cytosol]. Transport of-C06484 ([c] to[p]), no gene assigned.
- 1,5-Anhydro-D-fructose [extracellular space] <-> 1,5-Anhydro-D-fructose [cytosol]. Transport of-C06485 ([c] to[e]), no gene assigned.
- 1,5-Anhydro-D-fructose [periplasm] <-> 1,5-Anhydro-D-fructose [cytosol]. Transport of-C06485 ([c] to[p]), no gene assigned.
- Hydrogenobyrinate diamide [extracellular space] <-> Hydrogenobyrinate diamide [cytosol]. Transport of-C06503 ([c] to[e]), no gene assigned.
- Hydrogenobyrinate diamide [periplasm] <-> Hydrogenobyrinate diamide [cytosol]. Transport of-C06503 ([c] to[p]), no gene assigned.
- Cob(II)yrinate diamide [extracellular space] <-> Cob(II)yrinate diamide [cytosol]. Transport of-C06504 ([c] to[e]), no gene assigned.
- Cob(II)yrinate diamide [periplasm] <-> Cob(II)yrinate diamide [cytosol]. Transport of-C06504 ([c] to[p]), no gene assigned.
- Cob(I)yrinate diamide [extracellular space] <-> Cob(I)yrinate diamide [cytosol]. Transport of-C06505 ([c] to[e]), no gene assigned.
- Cob(I)yrinate diamide [periplasm] <-> Cob(I)yrinate diamide [cytosol]. Transport of-C06505 ([c] to[p]), no gene assigned.
- Adenosyl cobyrinate diamide [extracellular space] <-> Adenosyl cobyrinate diamide [cytosol]. Transport of-C06506 ([c] to[e]), no gene assigned.
- Adenosyl cobyrinate diamide [periplasm] <-> Adenosyl cobyrinate diamide [cytosol]. Transport of-C06506 ([c] to[p]), no gene assigned.
- Adenosylcobyric acid [extracellular space] <-> Adenosylcobyric acid [cytosol]. Transport of-C06507 ([c] to[e]), no gene assigned.
- Adenosylcobyric acid [periplasm] <-> Adenosylcobyric acid [cytosol]. Transport of-C06507 ([c] to[p]), no gene assigned.
- Guattegaumerine [extracellular space] <-> Guattegaumerine [cytosol]. Transport of-C06511 ([c] to[e]), no gene assigned.
- Guattegaumerine [periplasm] <-> Guattegaumerine [cytosol]. Transport of-C06511 ([c] to[p]), no gene assigned.
- 2'-Norberbamunine [extracellular space] <-> 2'-Norberbamunine [cytosol]. Transport of-C06512 ([c] to[e]), no gene assigned.
- 2'-Norberbamunine [periplasm] <-> 2'-Norberbamunine [cytosol]. Transport of-C06512 ([c] to[p]), no gene assigned.
- N-Norreticuline [extracellular space] <-> N-Norreticuline [cytosol]. Transport of-C06516 ([c] to[e]), no gene assigned.
- N-Norreticuline [periplasm] <-> N-Norreticuline [cytosol]. Transport of-C06516 ([c] to[p]), no gene assigned.
- (S)-6-O-Methylnorlaudanosoline [extracellular space] <-> (S)-6-O-Methylnorlaudanosoline [cytosol]. Transport of-C06517 ([c] to[e]), no gene assigned.
- (S)-6-O-Methylnorlaudanosoline [periplasm] <-> (S)-6-O-Methylnorlaudanosoline [cytosol]. Transport of-C06517 ([c] to[p]), no gene assigned.
- (S)-Nororientaline [extracellular space] <-> (S)-Nororientaline [cytosol]. Transport of-C06518 ([c] to[e]), no gene assigned.
- (S)-Nororientaline [periplasm] <-> (S)-Nororientaline [cytosol]. Transport of-C06518 ([c] to[p]), no gene assigned.
- (S)-Norreticuline [extracellular space] <-> (S)-Norreticuline [cytosol]. Transport of-C06520 ([c] to[e]), no gene assigned.
- (S)-Norreticuline [periplasm] <-> (S)-Norreticuline [cytosol]. Transport of-C06520 ([c] to[p]), no gene assigned.
- Cuskhygrine [extracellular space] <-> Cuskhygrine [cytosol]. Transport of-C06521 ([c] to[e]), no gene assigned.
- Cuskhygrine [periplasm] <-> Cuskhygrine [cytosol]. Transport of-C06521 ([c] to[p]), no gene assigned.
- Strychnine [extracellular space] <-> Strychnine [cytosol]. Transport of-C06522 ([c] to[e]), no gene assigned.
- Strychnine [periplasm] <-> Strychnine [cytosol]. Transport of-C06522 ([c] to[p]), no gene assigned.
- Coniine [extracellular space] <-> Coniine [cytosol]. Transport of-C06523 ([c] to[e]), no gene assigned.
- Coniine [periplasm] <-> Coniine [cytosol]. Transport of-C06523 ([c] to[p]), no gene assigned.
- Nornicotine [extracellular space] <-> Nornicotine [cytosol]. Transport of-C06524 ([c] to[e]), no gene assigned.
- Nornicotine [periplasm] <-> Nornicotine [cytosol]. Transport of-C06524 ([c] to[p]), no gene assigned.
- Quinine [extracellular space] <-> Quinine [cytosol]. Transport of-C06526 ([c] to[e]), no gene assigned.
- Quinine [periplasm] <-> Quinine [cytosol]. Transport of-C06526 ([c] to[p]), no gene assigned.
- Quinidine [extracellular space] <-> Quinidine [cytosol]. Transport of-C06527 ([c] to[e]), no gene assigned.
- Quinidine [periplasm] <-> Quinidine [cytosol]. Transport of-C06527 ([c] to[p]), no gene assigned.
- Cinchonine [extracellular space] <-> Cinchonine [cytosol]. Transport of-C06528 ([c] to[e]), no gene assigned.
- Cinchonine [periplasm] <-> Cinchonine [cytosol]. Transport of-C06528 ([c] to[p]), no gene assigned.
- Papaverine [extracellular space] <-> Papaverine [cytosol]. Transport of-C06533 ([c] to[e]), no gene assigned.
- Papaverine [periplasm] <-> Papaverine [cytosol]. Transport of-C06533 ([c] to[p]), no gene assigned.
- Physostigmine [extracellular space] <-> Physostigmine [cytosol]. Transport of-C06535 ([c] to[e]), no gene assigned.
- Physostigmine [periplasm] <-> Physostigmine [cytosol]. Transport of-C06535 ([c] to[p]), no gene assigned.
- Harmaline [extracellular space] <-> Harmaline [cytosol]. Transport of-C06536 ([c] to[e]), no gene assigned.
- Harmaline [periplasm] <-> Harmaline [cytosol]. Transport of-C06536 ([c] to[p]), no gene assigned.
- Harmine [extracellular space] <-> Harmine [cytosol]. Transport of-C06538 ([c] to[e]), no gene assigned.
- Harmine [periplasm] <-> Harmine [cytosol]. Transport of-C06538 ([c] to[p]), no gene assigned.
- Ajmaline [extracellular space] <-> Ajmaline [cytosol]. Transport of-C06542 ([c] to[e]), no gene assigned.
- Ajmaline [periplasm] <-> Ajmaline [cytosol]. Transport of-C06542 ([c] to[p]), no gene assigned.
- Solanidine [extracellular space] <-> Solanidine [cytosol]. Transport of-C06543 ([c] to[e]), no gene assigned.
- Solanidine [periplasm] <-> Solanidine [cytosol]. Transport of-C06543 ([c] to[p]), no gene assigned.
- Mescaline [extracellular space] <-> Mescaline [cytosol]. Transport of-C06546 ([c] to[e]), no gene assigned.
- Mescaline [periplasm] <-> Mescaline [cytosol]. Transport of-C06546 ([c] to[p]), no gene assigned.
- Ethylene [extracellular space] <-> Ethylene [cytosol]. Transport of-C06547 ([c] to[e]), no gene assigned.
- Ethylene [periplasm] <-> Ethylene [cytosol]. Transport of-C06547 ([c] to[p]), no gene assigned.
- Ethylene oxide [extracellular space] <-> Ethylene oxide [cytosol]. Transport of-C06548 ([c] to[e]), no gene assigned.
- Ethylene oxide [periplasm] <-> Ethylene oxide [cytosol]. Transport of-C06548 ([c] to[p]), no gene assigned.
- Atrazine [extracellular space] <-> Atrazine [cytosol]. Transport of-C06551 ([c] to[e]), no gene assigned.
- Atrazine [periplasm] <-> Atrazine [cytosol]. Transport of-C06551 ([c] to[p]), no gene assigned.
- Hydroxyatrazine [extracellular space] <-> Hydroxyatrazine [cytosol]. Transport of-C06552 ([c] to[e]), no gene assigned.
- Hydroxyatrazine [periplasm] <-> Hydroxyatrazine [cytosol]. Transport of-C06552 ([c] to[p]), no gene assigned.
- N-Isopropylammelide [extracellular space] <-> N-Isopropylammelide [cytosol]. Transport of-C06553 ([c] to[e]), no gene assigned.
- N-Isopropylammelide [periplasm] <-> N-Isopropylammelide [cytosol]. Transport of-C06553 ([c] to[p]), no gene assigned.
- Cyanuric acid [extracellular space] <-> Cyanuric acid [cytosol]. Transport of-C06554 ([c] to[e]), no gene assigned.
- Cyanuric acid [periplasm] <-> Cyanuric acid [cytosol]. Transport of-C06554 ([c] to[p]), no gene assigned.
- Biuret [extracellular space] <-> Biuret [cytosol]. Transport of-C06555 ([c] to[e]), no gene assigned.
- Biuret [periplasm] <-> Biuret [cytosol]. Transport of-C06555 ([c] to[p]), no gene assigned.
- Deisopropylatrazine [extracellular space] <-> Deisopropylatrazine [cytosol]. Transport of-C06556 ([c] to[e]), no gene assigned.
- Deisopropylatrazine [periplasm] <-> Deisopropylatrazine [cytosol]. Transport of-C06556 ([c] to[p]), no gene assigned.
- Deisopropylhydroxyatrazine [extracellular space] <-> Deisopropylhydroxyatrazine [cytosol]. Transport of-C06557 ([c] to[e]), no gene assigned.
- Deisopropylhydroxyatrazine [periplasm] <-> Deisopropylhydroxyatrazine [cytosol]. Transport of-C06557 ([c] to[p]), no gene assigned.
- 2,4-Dihydroxy-6-(N'-ethyl)amino-1,3,5-triazine [extracellular space] <-> 2,4-Dihydroxy-6-(N'-ethyl)amino-1,3,5-triazine [cytosol]. Transport of-C06558 ([c] to[e]), no gene assigned.
- 2,4-Dihydroxy-6-(N'-ethyl)amino-1,3,5-triazine [periplasm] <-> 2,4-Dihydroxy-6-(N'-ethyl)amino-1,3,5-triazine [cytosol]. Transport of-C06558 ([c] to[p]), no gene assigned.
- Deethylatrazine [extracellular space] <-> Deethylatrazine [cytosol]. Transport of-C06559 ([c] to[e]), no gene assigned.
- Deethylatrazine [periplasm] <-> Deethylatrazine [cytosol]. Transport of-C06559 ([c] to[p]), no gene assigned.
- Deisopropyldeethylatrazine [extracellular space] <-> Deisopropyldeethylatrazine [cytosol]. Transport of-C06560 ([c] to[e]), no gene assigned.
- Deisopropyldeethylatrazine [periplasm] <-> Deisopropyldeethylatrazine [cytosol]. Transport of-C06560 ([c] to[p]), no gene assigned.
- Isosalipurpol [extracellular space] <-> Isosalipurpol [cytosol]. Transport of-C06561 ([c] to[e]), no gene assigned.
- Isosalipurpol [periplasm] <-> Isosalipurpol [cytosol]. Transport of-C06561 ([c] to[p]), no gene assigned.
- Cianidanol [extracellular space] <-> Cianidanol [cytosol]. Transport of-C06562 ([c] to[e]), no gene assigned.
- Cianidanol [periplasm] <-> Cianidanol [cytosol]. Transport of-C06562 ([c] to[p]), no gene assigned.
- Genistein [extracellular space] <-> Genistein [cytosol]. Transport of-C06563 ([c] to[e]), no gene assigned.
- Genistein [periplasm] <-> Genistein [cytosol]. Transport of-C06563 ([c] to[p]), no gene assigned.
- Penicillin N [extracellular space] <-> Penicillin N [cytosol]. Transport of-C06564 ([c] to[e]), no gene assigned.
- Penicillin N [periplasm] <-> Penicillin N [cytosol]. Transport of-C06564 ([c] to[p]), no gene assigned.
- DAOC [extracellular space] <-> DAOC [cytosol]. Transport of-C06565 ([c] to[e]), no gene assigned.
- DAOC [periplasm] <-> DAOC [cytosol]. Transport of-C06565 ([c] to[p]), no gene assigned.
- Cephamycin C [extracellular space] <-> Cephamycin C [cytosol]. Transport of-C06566 ([c] to[e]), no gene assigned.
- Cephamycin C [periplasm] <-> Cephamycin C [cytosol]. Transport of-C06566 ([c] to[p]), no gene assigned.
- Penicilloic acid [extracellular space] <-> Penicilloic acid [cytosol]. Transport of-C06567 ([c] to[e]), no gene assigned.
- Penicilloic acid [periplasm] <-> Penicilloic acid [cytosol]. Transport of-C06567 ([c] to[p]), no gene assigned.
- O-Carbamoyl-deacetylcephalosporin C [extracellular space] <-> O-Carbamoyl-deacetylcephalosporin C [cytosol]. Transport of-C06568 ([c] to[e]), no gene assigned.
- O-Carbamoyl-deacetylcephalosporin C [periplasm] <-> O-Carbamoyl-deacetylcephalosporin C [cytosol]. Transport of-C06568 ([c] to[p]), no gene assigned.
- 7a-Hydroxy-o-carbamoyl-deacetylcephalosporin C [extracellular space] <-> 7a-Hydroxy-o-carbamoyl-deacetylcephalosporin C [cytosol]. Transport of-C06569 ([c] to[e]), no gene assigned.
- 7a-Hydroxy-o-carbamoyl-deacetylcephalosporin C [periplasm] <-> 7a-Hydroxy-o-carbamoyl-deacetylcephalosporin C [cytosol]. Transport of-C06569 ([c] to[p]), no gene assigned.
- Chlortetracycline [extracellular space] <-> Chlortetracycline [cytosol]. Transport of-C06571 ([c] to[e]), no gene assigned.
- Chlortetracycline [periplasm] <-> Chlortetracycline [cytosol]. Transport of-C06571 ([c] to[p]), no gene assigned.
- p-Cymene [extracellular space] <-> p-Cymene [cytosol]. Transport of-C06575 ([c] to[e]), no gene assigned.
- p-Cymene [periplasm] <-> p-Cymene [cytosol]. Transport of-C06575 ([c] to[p]), no gene assigned.
- p-Cumic alcohol [extracellular space] <-> p-Cumic alcohol [cytosol]. Transport of-C06576 ([c] to[e]), no gene assigned.
- p-Cumic alcohol [periplasm] <-> p-Cumic alcohol [cytosol]. Transport of-C06576 ([c] to[p]), no gene assigned.
- Cuminaldehyde [extracellular space] <-> Cuminaldehyde [cytosol]. Transport of-C06577 ([c] to[e]), no gene assigned.
- Cuminaldehyde [periplasm] <-> Cuminaldehyde [cytosol]. Transport of-C06577 ([c] to[p]), no gene assigned.
- p-Cumate [extracellular space] <-> p-Cumate [cytosol]. Transport of-C06578 ([c] to[e]), no gene assigned.
- p-Cumate [periplasm] <-> p-Cumate [cytosol]. Transport of-C06578 ([c] to[p]), no gene assigned.
- cis-2,3-Dihydroxy-2,3-dihydro-p-cumate [extracellular space] <-> cis-2,3-Dihydroxy-2,3-dihydro-p-cumate [cytosol]. Transport of-C06579 ([c] to[e]), no gene assigned.
- cis-2,3-Dihydroxy-2,3-dihydro-p-cumate [periplasm] <-> cis-2,3-Dihydroxy-2,3-dihydro-p-cumate [cytosol]. Transport of-C06579 ([c] to[p]), no gene assigned.
- 2,3-Dihydroxy-p-cumate [extracellular space] <-> 2,3-Dihydroxy-p-cumate [cytosol]. Transport of-C06580 ([c] to[e]), no gene assigned.
- 2,3-Dihydroxy-p-cumate [periplasm] <-> 2,3-Dihydroxy-p-cumate [cytosol]. Transport of-C06580 ([c] to[p]), no gene assigned.
- 2-Hydroxy-3-carboxy-6-oxo-7-methylocta-2,4-dienoate [extracellular space] <-> 2-Hydroxy-3-carboxy-6-oxo-7-methylocta-2,4-dienoate [cytosol]. Transport of-C06581 ([c] to[e]), no gene assigned.
- 2-Hydroxy-3-carboxy-6-oxo-7-methylocta-2,4-dienoate [periplasm] <-> 2-Hydroxy-3-carboxy-6-oxo-7-methylocta-2,4-dienoate [cytosol]. Transport of-C06581 ([c] to[p]), no gene assigned.
- 2-Hydroxy-6-oxo-7-methylocta-2,4-dienoate [extracellular space] <-> 2-Hydroxy-6-oxo-7-methylocta-2,4-dienoate [cytosol]. Transport of-C06582 ([c] to[e]), no gene assigned.
- 2-Hydroxy-6-oxo-7-methylocta-2,4-dienoate [periplasm] <-> 2-Hydroxy-6-oxo-7-methylocta-2,4-dienoate [cytosol]. Transport of-C06582 ([c] to[p]), no gene assigned.
- 4-Chlorobiphenyl [extracellular space] <-> 4-Chlorobiphenyl [cytosol]. Transport of-C06584 ([c] to[e]), no gene assigned.
- 4-Chlorobiphenyl [periplasm] <-> 4-Chlorobiphenyl [cytosol]. Transport of-C06584 ([c] to[p]), no gene assigned.
- cis-2,3-Dihydro-2,3-dihydroxy-4'-chlorobiphenyl [extracellular space] <-> cis-2,3-Dihydro-2,3-dihydroxy-4'-chlorobiphenyl [cytosol]. Transport of-C06585 ([c] to[e]), no gene assigned.
- cis-2,3-Dihydro-2,3-dihydroxy-4'-chlorobiphenyl [periplasm] <-> cis-2,3-Dihydro-2,3-dihydroxy-4'-chlorobiphenyl [cytosol]. Transport of-C06585 ([c] to[p]), no gene assigned.
- 2,3-Dihydroxy-4'-chlorobiphenyl [extracellular space] <-> 2,3-Dihydroxy-4'-chlorobiphenyl [cytosol]. Transport of-C06586 ([c] to[e]), no gene assigned.
- 2,3-Dihydroxy-4'-chlorobiphenyl [periplasm] <-> 2,3-Dihydroxy-4'-chlorobiphenyl [cytosol]. Transport of-C06586 ([c] to[p]), no gene assigned.
- 2-Hydroxy-6-oxo-6-(4'-chlorophenyl)-hexa-2,4-dienoate [extracellular space] <-> 2-Hydroxy-6-oxo-6-(4'-chlorophenyl)-hexa-2,4-dienoate [cytosol]. Transport of-C06587 ([c] to[e]), no gene assigned.
- 2-Hydroxy-6-oxo-6-(4'-chlorophenyl)-hexa-2,4-dienoate [periplasm] <-> 2-Hydroxy-6-oxo-6-(4'-chlorophenyl)-hexa-2,4-dienoate [cytosol]. Transport of-C06587 ([c] to[p]), no gene assigned.
- Biphenyl [extracellular space] <-> Biphenyl [cytosol]. Transport of-C06588 ([c] to[e]), no gene assigned.
- Biphenyl [periplasm] <-> Biphenyl [cytosol]. Transport of-C06588 ([c] to[p]), no gene assigned.
- cis-2,3-Dihydro-2,3-dihydroxybiphenyl [extracellular space] <-> cis-2,3-Dihydro-2,3-dihydroxybiphenyl [cytosol]. Transport of-C06589 ([c] to[e]), no gene assigned.
- cis-2,3-Dihydro-2,3-dihydroxybiphenyl [periplasm] <-> cis-2,3-Dihydro-2,3-dihydroxybiphenyl [cytosol]. Transport of-C06589 ([c] to[p]), no gene assigned.
- NDP-N-methyl-L-glucosamine [extracellular space] <-> NDP-N-methyl-L-glucosamine [cytosol]. Transport of-C06592 ([c] to[e]), no gene assigned.
- NDP-N-methyl-L-glucosamine [periplasm] <-> NDP-N-methyl-L-glucosamine [cytosol]. Transport of-C06592 ([c] to[p]), no gene assigned.
- epsilon-Caprolactam [extracellular space] <-> epsilon-Caprolactam [cytosol]. Transport of-C06593 ([c] to[e]), no gene assigned.
- epsilon-Caprolactam [periplasm] <-> epsilon-Caprolactam [cytosol]. Transport of-C06593 ([c] to[p]), no gene assigned.
- Trichlorobenzene A [extracellular space] <-> Trichlorobenzene A [cytosol]. Transport of-C06594 ([c] to[e]), no gene assigned.
- Trichlorobenzene A [periplasm] <-> Trichlorobenzene A [cytosol]. Transport of-C06594 ([c] to[p]), no gene assigned.
- gamma-Pentachlorocyclohexene [extracellular space] <-> gamma-Pentachlorocyclohexene [cytosol]. Transport of-C06596 ([c] to[e]), no gene assigned.
- gamma-Pentachlorocyclohexene [periplasm] <-> gamma-Pentachlorocyclohexene [cytosol]. Transport of-C06596 ([c] to[p]), no gene assigned.
- 1,3,4,6-Tetrachloro-1,4-cyclohexadiene [extracellular space] <-> 1,3,4,6-Tetrachloro-1,4-cyclohexadiene [cytosol]. Transport of-C06597 ([c] to[e]), no gene assigned.
- 1,3,4,6-Tetrachloro-1,4-cyclohexadiene [periplasm] <-> 1,3,4,6-Tetrachloro-1,4-cyclohexadiene [cytosol]. Transport of-C06597 ([c] to[p]), no gene assigned.
- 2,4,5-Trichloro-2,5-cyclohexadiene-1-ol [extracellular space] <-> 2,4,5-Trichloro-2,5-cyclohexadiene-1-ol [cytosol]. Transport of-C06598 ([c] to[e]), no gene assigned.
- 2,4,5-Trichloro-2,5-cyclohexadiene-1-ol [periplasm] <-> 2,4,5-Trichloro-2,5-cyclohexadiene-1-ol [cytosol]. Transport of-C06598 ([c] to[p]), no gene assigned.
- 2,5-Dichloro-2,5-cyclohexadiene-1,4-diol [extracellular space] <-> 2,5-Dichloro-2,5-cyclohexadiene-1,4-diol [cytosol]. Transport of-C06599 ([c] to[e]), no gene assigned.
- 2,5-Dichloro-2,5-cyclohexadiene-1,4-diol [periplasm] <-> 2,5-Dichloro-2,5-cyclohexadiene-1,4-diol [cytosol]. Transport of-C06599 ([c] to[p]), no gene assigned.
- 2,5-Dichlorohydroquinone [extracellular space] <-> 2,5-Dichlorohydroquinone [cytosol]. Transport of-C06600 ([c] to[e]), no gene assigned.
- 2,5-Dichlorohydroquinone [periplasm] <-> 2,5-Dichlorohydroquinone [cytosol]. Transport of-C06600 ([c] to[p]), no gene assigned.
- Chloroquinol [extracellular space] <-> Chloroquinol [cytosol]. Transport of-C06601 ([c] to[e]), no gene assigned.
- Chloroquinol [periplasm] <-> Chloroquinol [cytosol]. Transport of-C06601 ([c] to[p]), no gene assigned.
- 2,5-DCP [extracellular space] <-> 2,5-DCP [cytosol]. Transport of-C06602 ([c] to[e]), no gene assigned.
- 2,5-DCP [periplasm] <-> 2,5-DCP [cytosol]. Transport of-C06602 ([c] to[p]), no gene assigned.
- 4-Hydroxymuconic semialdehyde [extracellular space] <-> 4-Hydroxymuconic semialdehyde [cytosol]. Transport of-C06603 ([c] to[e]), no gene assigned.
- 4-Hydroxymuconic semialdehyde [periplasm] <-> 4-Hydroxymuconic semialdehyde [cytosol]. Transport of-C06603 ([c] to[p]), no gene assigned.
- DNTP [extracellular space] <-> DNTP [cytosol]. Transport of-C06604 ([c] to[e]), no gene assigned.
- DNTP [periplasm] <-> DNTP [cytosol]. Transport of-C06604 ([c] to[p]), no gene assigned.
- Aminoparathion [extracellular space] <-> Aminoparathion [cytosol]. Transport of-C06605 ([c] to[e]), no gene assigned.
- Aminoparathion [periplasm] <-> Aminoparathion [cytosol]. Transport of-C06605 ([c] to[p]), no gene assigned.
- Paraoxon [extracellular space] <-> Paraoxon [cytosol]. Transport of-C06606 ([c] to[e]), no gene assigned.
- Paraoxon [periplasm] <-> Paraoxon [cytosol]. Transport of-C06606 ([c] to[p]), no gene assigned.
- DETP [extracellular space] <-> DETP [cytosol]. Transport of-C06607 ([c] to[e]), no gene assigned.
- DETP [periplasm] <-> DETP [cytosol]. Transport of-C06607 ([c] to[p]), no gene assigned.